Glycerophospholipid metabolism in an organism or community that the file does not name
Subsystem of iGC535_HighFructose (cristalzucsd/Nitrosomonaseuropaea), a genome-scale metabolic model of an organism or community that the file does not name. It holds 81 reactions and 11 genes.
The model file names no subsystems; reactions are grouped by the subsystem or pathway that their identifiers have in BiGG, VMH, KEGG or MetaCyc, so a group may be only a fragment of its pathway.

- Dodecanoyl-ACP (n-C12:0ACP) + Glycerol 3-phosphate → 1-dodecanoyl-sn-glycerol 3-phosphate + Acyl carrier protein in the cytosol. Glycerol-3-phosphate acyltransferase (C12:0) (EC 2.3.1.15), encoded by ALW85_RS08585.
- Glycerol 3-phosphate + Myristoyl-ACP (n-C14:0ACP) → 1-tetradecanoyl-sn-glycerol 3-phosphate + Acyl carrier protein in the cytosol. Glycerol-3-phosphate acyltransferase (C14:0) (EC 2.3.1.15), encoded by ALW85_RS08585.
- 1-tetradecanoyl-sn-glycerol 3-phosphate + Myristoyl-ACP (n-C14:0ACP) → Acyl carrier protein + 1,2-ditetradecanoyl-sn-glycerol 3-phosphate in the cytosol. 1-tetradecanoyl-sn-glycerol 3-phosphate O-acyltransferase (n-C14:0) (EC 2.3.1.51), encoded by ALW85_RS03215 or ALW85_RS06145.
- CTP + H+ + 1,2-ditetradecanoyl-sn-glycerol 3-phosphate → CDP-1,2-ditetradecanoylglycerol + Diphosphate in the cytosol. CDP-diacylglycerol synthetase (n-C14:0) (EC 2.7.7.41), encoded by ALW85_RS08915.
- CDP-1,2-ditetradecanoylglycerol + Glycerol 3-phosphate → CMP + H+ + Phosphatidylglycerophosphate (ditetradecanoyl, n-C14:0) in the cytosol. Phosphatidylglycerol synthase (n-C14:0), encoded by ALW85_RS11100.
- H2O + Phosphatidylglycerophosphate (ditetradecanoyl, n-C14:0) → Phosphatidylglycerol (ditetradecanoyl, n-C14:0) + Phosphate in the cytosol. Phosphatidylglycerol phosphate phosphatase (n-C14:0), encoded by ALW85_RS13350.
- 2 Phosphatidylglycerol (ditetradecanoyl, n-C14:0) ⇌ Cardiolipin (tetratetradecanoyl, n-C14:0) + Glycerol in the cytosol. Cardiolipin synthase (n-C14:0), encoded by ALW85_RS00390.
- 2 Phosphatidylglycerol (didodecanoyl, n-C12:0) ⇌ Cardiolipin (tetradodecanoyl, n-C12:0) + Glycerol in the cytosol. Cardiolipin synthase (n-C12:0), encoded by ALW85_RS00390.
- 2 Phosphatidylglycerol (dihexadecanoyl, n-C16:0) ⇌ Cardiolipin (tetrahexadecanoyl, n-C16:0) + Glycerol in the cytosol. Cardiolipin synthase (n-C16:0), encoded by ALW85_RS00390.
- 2 Phosphatidylglycerol (dihexadec-9-enoyl, n-C16:1) ⇌ Cardiolipin (tetrahexadec-9-enoyl, n-C16:1) + Glycerol in the cytosol. Cardiolipin synthase (n-C16:1), encoded by ALW85_RS00390.
- 2 Phosphatidylglycerol (dioctadecanoyl, n-C18:0) ⇌ Cardiolipin (tetraoctadecanoyl, n-C18:0) + Glycerol in the cytosol. Cardiolipin synthase (n-C18:0), encoded by ALW85_RS00390.
- 2 Phosphatidylglycerol (dioctadec-11-enoyl, n-C18:1) ⇌ Cardiolipin (tetraoctadec-11-enoyl, n-C18:1) + Glycerol in the cytosol. Cardiolipin synthase (n-C18:1), encoded by ALW85_RS00390.
- CDP-1,2-ditetradecanoylglycerol + L-Serine → CMP + H+ + Phosphatidylserine (ditetradecanoyl, n-C14:0) in the cytosol. Phosphatidylserine syntase (n-C14:0), encoded by ALW85_RS06880.
- H+ + Phosphatidylserine (ditetradecanoyl, n-C14:0) → CO2 + Phosphatidylethanolamine (ditetradecanoyl, n-C14:0) in the cytosol. Phosphatidylserine decarboxylase (n-C14:0), encoded by ALW85_RS06885.
- Glycerol 3-phosphate + Palmitoyl-ACP (n-C16:0ACP) → 1-hexadecanoyl-sn-glycerol 3-phosphate + Acyl carrier protein in the cytosol. Glycerol-3-phosphate acyltransferase (C16:0) (EC 2.3.1.15), encoded by ALW85_RS08585.
- 1-hexadecanoyl-sn-glycerol 3-phosphate + Palmitoyl-ACP (n-C16:0ACP) → Acyl carrier protein + 1,2-dihexadecanoyl-sn-glycerol 3-phosphate in the cytosol. 1-hexadecanoyl-sn-glycerol 3-phosphate O-acyltransferase (n-C16:0) (EC 2.3.1.51), encoded by ALW85_RS03215 or ALW85_RS06145.
- CTP + H+ + 1,2-dihexadecanoyl-sn-glycerol 3-phosphate → CDP-1,2-dihexadecanoylglycerol + Diphosphate in the cytosol. CDP-diacylglycerol synthetase (n-C16:0) (EC 2.7.7.41), encoded by ALW85_RS08915.
- CDP-1,2-dihexadecanoylglycerol + Glycerol 3-phosphate → CMP + H+ + Phosphatidylglycerophosphate (dihexadecanoyl, n-C16:0) in the cytosol. Phosphatidylglycerol synthase (n-C16:0) (EC 2.7.8.5), encoded by ALW85_RS11100.
- H2O + Phosphatidylglycerophosphate (dihexadecanoyl, n-C16:0) → Phosphatidylglycerol (dihexadecanoyl, n-C16:0) + Phosphate in the cytosol. Phosphatidylglycerol phosphate phosphatase (n-C16:0) (EC 3.1.3.27), encoded by ALW85_RS13350.
- CDP-1,2-dihexadecanoylglycerol + L-Serine → CMP + H+ + Phosphatidylserine (dihexadecanoyl, n-C16:0) in the cytosol. Phosphatidylserine syntase (n-C16:0) (EC 2.7.8.8), encoded by ALW85_RS06880.
- H+ + Phosphatidylserine (dihexadecanoyl, n-C16:0) → CO2 + Phosphatidylethanolamine (dihexadecanoyl, n-C16:0) in the cytosol. Phosphatidylserine decarboxylase (n-C16:0) (EC 4.1.1.65), encoded by ALW85_RS06885.
- Glycerol 3-phosphate + Cis-hexadec-9-enoyl-[acyl-carrier protein] (n-C16:1) → 1-hexadec-9-enoyl-sn-glycerol 3-phosphate + Acyl carrier protein in the cytosol. Glycerol-3-phosphate acyltransferase (C16:1) (EC 2.3.1.15), encoded by ALW85_RS08585.
- 1-hexadec-9-enoyl-sn-glycerol 3-phosphate + Cis-hexadec-9-enoyl-[acyl-carrier protein] (n-C16:1) → Acyl carrier protein + 1,2-dihexadec-9-enoyl-sn-glycerol 3-phosphate in the cytosol. 1-hexadec-7-enoyl-sn-glycerol 3-phosphate O-acyltransferase (n-C16:1) (EC 2.3.1.51), encoded by ALW85_RS03215 or ALW85_RS06145.
- CTP + H+ + 1,2-dihexadec-9-enoyl-sn-glycerol 3-phosphate → CDP-1,2-dihexadec-9-enoylglycerol + Diphosphate in the cytosol. CDP-diacylglycerol synthetase (n-C16:1) (EC 2.7.7.41), encoded by ALW85_RS08915.
- CDP-1,2-dihexadec-9-enoylglycerol + Glycerol 3-phosphate → CMP + H+ + Phosphatidylglycerophosphate (dihexadec-9-enoyl, n-C16:1) in the cytosol. Phosphatidylglycerol synthase (n-C16:1) (EC 2.7.8.5), encoded by ALW85_RS11100.
- H2O + Phosphatidylglycerophosphate (dihexadec-9-enoyl, n-C16:1) → Phosphatidylglycerol (dihexadec-9-enoyl, n-C16:1) + Phosphate in the cytosol. Phosphatidylglycerol phosphate phosphatase (n-C16:1) (EC 3.1.3.27), encoded by ALW85_RS13350.
- CDP-1,2-dihexadec-9-enoylglycerol + L-Serine → CMP + H+ + Phosphatidylserine (dihexadec-9-enoyl, n-C16:1) in the cytosol. Phosphatidylserine syntase (n-C16:1) (EC 2.7.8.8), encoded by ALW85_RS06880.
- H+ + Phosphatidylserine (dihexadec-9-enoyl, n-C16:1) → CO2 + Phosphatidylethanolamine (dihexadec-9enoyl, n-C16:1) in the cytosol. Phosphatidylserine decarboxylase (n-C16:1) (EC 4.1.1.65), encoded by ALW85_RS06885.
- Glycerol 3-phosphate + Octadecanoyl-ACP (n-C18:0ACP) → 1-octadecanoyl-sn-glycerol 3-phosphate + Acyl carrier protein in the cytosol. Glycerol-3-phosphate acyltransferase (C18:0) (EC 2.3.1.15), encoded by ALW85_RS08585.
- Glycerol 3-phosphate + Cis-octadec-11-enoyl-[acyl-carrier protein] (n-C18:1) → 1-octadec-11-enoyl-sn-glycerol 3-phosphate + Acyl carrier protein in the cytosol. Glycerol-3-phosphate acyltransferase (C18:1) (EC 2.3.1.15), encoded by ALW85_RS08585.
- 1-octadec-11-enoyl-sn-glycerol 3-phosphate + Cis-octadec-11-enoyl-[acyl-carrier protein] (n-C18:1) → Acyl carrier protein + 1,2-dioctadec-11-enoyl-sn-glycerol 3-phosphate in the cytosol. 1-octadec-7-enoyl-sn-glycerol 3-phosphate O-acyltransferase (n-C18:1) (EC 2.3.1.51), encoded by ALW85_RS03215 or ALW85_RS06145.
- CTP + H+ + 1,2-dioctadec-11-enoyl-sn-glycerol 3-phosphate → CDP-1,2-dioctadec-11-enoylglycerol + Diphosphate in the cytosol. CDP-diacylglycerol synthetase (n-C18:1) (EC 2.7.7.41), encoded by ALW85_RS08915.
- CDP-1,2-dioctadec-11-enoylglycerol + Glycerol 3-phosphate → CMP + H+ + Phosphatidylglycerophosphate (dioctadec-11-enoyl, n-C18:1) in the cytosol. Phosphatidylglycerol synthase (n-C18:1) (EC 2.7.8.5), encoded by ALW85_RS11100.
- H2O + Phosphatidylglycerophosphate (dioctadec-11-enoyl, n-C18:1) → Phosphatidylglycerol (dioctadec-11-enoyl, n-C18:1) + Phosphate in the cytosol. Phosphatidylglycerol phosphate phosphatase (n-C18:1) (EC 3.1.3.27), encoded by ALW85_RS13350.
- CDP-1,2-dioctadec-11-enoylglycerol + L-Serine → CMP + H+ + Phosphatidylserine (dioctadec-11-enoyl, n-C18:1) in the cytosol. Phosphatidylserine syntase (n-C18:1) (EC 2.7.8.8), encoded by ALW85_RS06880.
- H+ + Phosphatidylserine (dioctadec-11-enoyl, n-C18:1) → CO2 + Phosphatidylethanolamine (dioctadec-11-enoyl, n-C18:1) in the cytosol. Phosphatidylserine decarboxylase (n-C18:1) (EC 4.1.1.65), encoded by ALW85_RS06885.
- 2-Acyl-sn-glycero-3-phosphoethanolamine (n-C12:0) + ATP + Dodecanoate (n-C12:0) → AMP + Phosphatidylethanolamine (didodecanoyl, n-C12:0) + Diphosphate in the cytosol. 2-acyl-glycerophospho-ethanolamine acyltransferase (n-C12:0), encoded by ALW85_RS12630.
- 2-Acyl-sn-glycero-3-phosphoethanolamine (n-C14:0) + ATP + Tetradecanoate (n-C14:0) → AMP + Phosphatidylethanolamine (ditetradecanoyl, n-C14:0) + Diphosphate in the cytosol. 2-acyl-glycerophospho-ethanolamine acyltransferase (n-C14:0), encoded by ALW85_RS12630.
- 2-Acyl-sn-glycero-3-phosphoethanolamine (n-C14:1) + ATP + Tetradecenoate (n-C14:1) → AMP + Phosphatidylethanolamine (ditetradec-7-enoyl, n-C14:1) + Diphosphate in the cytosol. 2-acyl-glycerophospho-ethanolamine acyltransferase (n-C14:1), encoded by ALW85_RS12630.
- 2-Acyl-sn-glycero-3-phosphoethanolamine (n-C16:0) + ATP + Hexadecanoate (n-C16:0) → AMP + Phosphatidylethanolamine (dihexadecanoyl, n-C16:0) + Diphosphate in the cytosol. 2-acyl-glycerophospho-ethanolamine acyltransferase (n-C16:0) (EC 2.3.1.40), encoded by ALW85_RS12630.
- 2-Acyl-sn-glycero-3-phosphoethanolamine (n-C16:1) + ATP + Hexadecenoate (n-C16:1) → AMP + Phosphatidylethanolamine (dihexadec-9enoyl, n-C16:1) + Diphosphate in the cytosol. 2-acyl-glycerophospho-ethanolamine acyltransferase (n-C16:1), encoded by ALW85_RS12630.
- 2-Acyl-sn-glycero-3-phosphoethanolamine (n-C18:0) + ATP + Octadecanoate (n-C18:0) → AMP + Phosphatidylethanolamine (dioctadecanoyl, n-C18:0) + Diphosphate in the cytosol. 2-acyl-glycerophospho-ethanolamine acyltransferase (n-C18:0) (EC 2.3.1.40), encoded by ALW85_RS12630.
- 2-Acyl-sn-glycero-3-phosphoethanolamine (n-C18:1) + ATP + Octadecenoate (n-C18:1) → AMP + Phosphatidylethanolamine (dioctadec-11-enoyl, n-C18:1) + Diphosphate in the cytosol. 2-acyl-glycerophospho-ethanolamine acyltransferase (n-C18:1), encoded by ALW85_RS12630.
- 2-Acyl-sn-glycero-3-phosphoglycerol (n-C12:0) + ATP + Dodecanoate (n-C12:0) → AMP + Phosphatidylglycerol (didodecanoyl, n-C12:0) + Diphosphate in the cytosol. 2-acyl-glycerophospho-glycerol acyltransferase (n-C12:0), encoded by ALW85_RS12630.
- 2-Acyl-sn-glycero-3-phosphoglycerol (n-C14:0) + ATP + Tetradecanoate (n-C14:0) → AMP + Phosphatidylglycerol (ditetradecanoyl, n-C14:0) + Diphosphate in the cytosol. 2-acyl-glycerophospho-glycerol acyltransferase (n-C14:0), encoded by ALW85_RS12630.
- 2-Acyl-sn-glycero-3-phosphoglycerol (n-C14:1) + ATP + Tetradecenoate (n-C14:1) → AMP + Phosphatidylglycerol (ditetradec-7-enoyl, n-C14:1) + Diphosphate in the cytosol. 2-acyl-glycerophospho-glycerol acyltransferase (n-C14:1), encoded by ALW85_RS12630.
- 2-Acyl-sn-glycero-3-phosphoglycerol (n-C16:0) + ATP + Hexadecanoate (n-C16:0) → AMP + Phosphatidylglycerol (dihexadecanoyl, n-C16:0) + Diphosphate in the cytosol. 2-acyl-glycerophospho-glycerol acyltransferase (n-C16:0), encoded by ALW85_RS12630.
- 2-Acyl-sn-glycero-3-phosphoglycerol (n-C16:1) + ATP + Hexadecenoate (n-C16:1) → AMP + Phosphatidylglycerol (dihexadec-9-enoyl, n-C16:1) + Diphosphate in the cytosol. 2-acyl-glycerophospho-glycerol acyltransferase (n-C16:1), encoded by ALW85_RS12630.
- 2-Acyl-sn-glycero-3-phosphoglycerol (n-C18:0) + ATP + Octadecanoate (n-C18:0) → AMP + Phosphatidylglycerol (dioctadecanoyl, n-C18:0) + Diphosphate in the cytosol. 2-acyl-glycerophospho-glycerol acyltransferase (n-C18:0), encoded by ALW85_RS12630.
- 2-Acyl-sn-glycero-3-phosphoglycerol (n-C18:1) + ATP + Octadecenoate (n-C18:1) → AMP + Phosphatidylglycerol (dioctadec-11-enoyl, n-C18:1) + Diphosphate in the cytosol. 2-acyl-glycerophospho-glycerol acyltransferase (n-C18:1), encoded by ALW85_RS12630.
- Dodecanoyl-ACP (n-C12:0ACP) + H+ + Phosphate → Acyl carrier protein + Dodecanoly-phosphate (n-C12:0) in the cytosol. Acyl-(acyl carrier protein):phosphate acyltransferase (C12:0), encoded by ALW85_RS08585.
- H+ + Myristoyl-ACP (n-C14:0ACP) + Phosphate → Acyl carrier protein + Tetradecanoyl-phosphate (n-C14:0) in the cytosol. Acyl-(acyl carrier protein):phosphate acyltransferase (C14:0), encoded by ALW85_RS08585.
- H+ + Phosphate + Cis-tetradec-7-enoyl-[acyl-carrier protein] (n-C14:1) → Acyl carrier protein + Tetradecanoyl-phosphate (n-C14:1) in the cytosol. Acyl-(acyl carrier protein):phosphate acyltransferase (C14:1), encoded by ALW85_RS08585.
- H+ + Palmitoyl-ACP (n-C16:0ACP) + Phosphate → Acyl carrier protein + Hexadecanoyl-phosphate (n-C16:0) in the cytosol. Acyl-(acyl carrier protein):phosphate acyltransferase (C16:0), encoded by ALW85_RS08585.
- H+ + Cis-hexadec-9-enoyl-[acyl-carrier protein] (n-C16:1) + Phosphate → Acyl carrier protein + Hexadecanoyl-phosphate (n-C16:1) in the cytosol. Acyl-(acyl carrier protein):phosphate acyltransferase (C16:1), encoded by ALW85_RS08585.
- H+ + Octadecanoyl-ACP (n-C18:0ACP) + Phosphate → Acyl carrier protein + Octadecanoyl-phosphate (n-C18:0) in the cytosol. Acyl-(acyl carrier protein):phosphate acyltransferase (C18:0), encoded by ALW85_RS08585.
- H+ + Cis-octadec-11-enoyl-[acyl-carrier protein] (n-C18:1) + Phosphate → Acyl carrier protein + Octadecanoyl-phosphate (n-C18:1) in the cytosol. Acyl-(acyl carrier protein):phosphate acyltransferase (C18:1), encoded by ALW85_RS08585.
- CDP-1,2-didodecanoylglycerol + Glycerol 3-phosphate → CMP + H+ + Phosphatidylglycerophosphate (didodecanoyl, n-C12:0) in the cytosol. Phosphatidylglycerol synthase (n-C12:0) (EC 2.7.8.5), encoded by ALW85_RS11100.
- CDP-1,2-ditetradec-7-enoylglycerol + Glycerol 3-phosphate → CMP + H+ + Phosphatidylglycerophosphate (ditetradec-7-enoyl, n-C14:1) in the cytosol. Phosphatidylglycerol synthase (n-C14:1), encoded by ALW85_RS11100.
- CDP-1,2-dioctadecanoylglycerol + Glycerol 3-phosphate → CMP + H+ + Phosphatidylglycerophosphate (dioctadecanoyl, n-C18:0) in the cytosol. Phosphatidylglycerol synthase (n-C18:0) (EC 2.7.8.5), encoded by ALW85_RS11100.
- 1-dodecanoyl-sn-glycerol 3-phosphate + H2O → Dodecanoate (n-C12:0) + Glycerol 3-phosphate + H+ in the periplasm. Lysophospholipase L1 (2-acylglycerophosphotidate, n-C12:0) (periplasm) (EC 3.1.1.5), encoded by ALW85_RS07610.
- 1-tetradecanoyl-sn-glycerol 3-phosphate + H2O → Glycerol 3-phosphate + H+ + Tetradecanoate (n-C14:0) in the periplasm. Lysophospholipase L1 (2-acylglycerophosphotidate, n-C14:0) (periplasm) (EC 3.1.1.5), encoded by ALW85_RS07610.
- 1-tetradec-7-enoyl-sn-glycerol 3-phosphate + H2O → Glycerol 3-phosphate + H+ + Tetradecenoate (n-C14:1) in the periplasm. Lysophospholipase L1 (2-acylglycerophosphotidate, n-C14:1) (periplasm) (EC 3.1.1.5), encoded by ALW85_RS07610.
- 1-hexadecanoyl-sn-glycerol 3-phosphate + H2O → Glycerol 3-phosphate + H+ + Hexadecanoate (n-C16:0) in the periplasm. Lysophospholipase L1 (2-acylglycerophosphotidate, n-C16:0) (periplasm) (EC 3.1.1.5), encoded by ALW85_RS07610.
- 1-hexadec-9-enoyl-sn-glycerol 3-phosphate + H2O → Glycerol 3-phosphate + H+ + Hexadecenoate (n-C16:1) in the periplasm. Lysophospholipase L1 (2-acylglycerophosphotidate, n-C16:1) (periplasm), encoded by ALW85_RS07610.
- 1-octadecanoyl-sn-glycerol 3-phosphate + H2O → Glycerol 3-phosphate + H+ + Octadecanoate (n-C18:0) in the periplasm. Lysophospholipase L1 (2-acylglycerophosphotidate, n-C18:0) (periplasm) (EC 3.1.1.5), encoded by ALW85_RS07610.
- 1-octadec-11-enoyl-sn-glycerol 3-phosphate + H2O → Glycerol 3-phosphate + H+ + Octadecenoate (n-C18:1) in the periplasm. Lysophospholipase L1 (2-acylglycerophosphotidate, n-C18:1) (periplasm), encoded by ALW85_RS07610.
- 1-Acyl-sn-glycero-3-phosphoethanolamine (n-C12:0) + H2O → Dodecanoate (n-C12:0) + Sn-Glycero-3-phosphoethanolamine + H+ in the periplasm. Lysophospholipase L1 (2-acylglycerophosphoethanolamine, n-C12:0) (periplasm), encoded by ALW85_RS07610.
- 1-Acyl-sn-glycero-3-phosphoethanolamine (n-C14:0) + H2O → Sn-Glycero-3-phosphoethanolamine + H+ + Tetradecanoate (n-C14:0) in the periplasm. Lysophospholipase L1 (2-acylglycerophosphoethanolamine, n-C14:0) (periplasm), encoded by ALW85_RS07610.
- 1-Acyl-sn-glycero-3-phosphoethanolamine (n-C14:1) + H2O → Sn-Glycero-3-phosphoethanolamine + H+ + Tetradecenoate (n-C14:1) in the periplasm. Lysophospholipase L1 (2-acylglycerophosphoethanolamine, n-C14:1) (periplasm), encoded by ALW85_RS07610.
- 1-Acyl-sn-glycero-3-phosphoethanolamine (n-C16:0) + H2O → Sn-Glycero-3-phosphoethanolamine + H+ + Hexadecanoate (n-C16:0) in the periplasm. Lysophospholipase L1 (2-acylglycerophosphoethanolamine, n-C16:0) (periplasm), encoded by ALW85_RS07610.
- 1-Acyl-sn-glycero-3-phosphoethanolamine (n-C16:1) + H2O → Sn-Glycero-3-phosphoethanolamine + H+ + Hexadecenoate (n-C16:1) in the periplasm. Lysophospholipase L1 (2-acylglycerophosphoethanolamine, n-C16:1) (periplasm), encoded by ALW85_RS07610.
- 1-Acyl-sn-glycero-3-phosphoethanolamine (n-C18:0) + H2O → Sn-Glycero-3-phosphoethanolamine + H+ + Octadecanoate (n-C18:0) in the periplasm. Lysophospholipase L1 (2-acylglycerophosphoethanolamine, n-C18:0) (periplasm), encoded by ALW85_RS07610.
- 1-Acyl-sn-glycero-3-phosphoethanolamine (n-C18:1) + H2O → Sn-Glycero-3-phosphoethanolamine + H+ + Octadecenoate (n-C18:1) in the periplasm. Lysophospholipase L1 (2-acylglycerophosphoethanolamine, n-C18:1) (periplasm), encoded by ALW85_RS07610.
- 1-Acyl-sn-glycero-3-phosphoglycerol (n-C12:0) + H2O → Dodecanoate (n-C12:0) + Glycerophosphoglycerol + H+ in the periplasm. Lysophospholipase L1 (2-acylglycerophosphoglycerol, n-C12:0) (periplasm), encoded by ALW85_RS07610.
- 1-Acyl-sn-glycero-3-phosphoglycerol (n-C14:0) + H2O → Glycerophosphoglycerol + H+ + Tetradecanoate (n-C14:0) in the periplasm. Lysophospholipase L1 (2-acylglycerophosphoglycerol, n-C14:0) (periplasm), encoded by ALW85_RS07610.
- 1-Acyl-sn-glycero-3-phosphoglycerol (n-C14:1) + H2O → Glycerophosphoglycerol + H+ + Tetradecenoate (n-C14:1) in the periplasm. Lysophospholipase L1 (2-acylglycerophosphoglycerol, n-C14:1) (periplasm), encoded by ALW85_RS07610.
- 1-Acyl-sn-glycero-3-phosphoglycerol (n-C16:0) + H2O → Glycerophosphoglycerol + H+ + Hexadecanoate (n-C16:0) in the periplasm. Lysophospholipase L1 (2-acylglycerophosphoglycerol, n-C16:0) (periplasm), encoded by ALW85_RS07610.
- 1-Acyl-sn-glycero-3-phosphoglycerol (n-C16:1) + H2O → Glycerophosphoglycerol + H+ + Hexadecenoate (n-C16:1) in the periplasm. Lysophospholipase L1 (2-acylglycerophosphoglycerol, n-C16:1) (periplasm), encoded by ALW85_RS07610.
- 1-Acyl-sn-glycero-3-phosphoglycerol (n-C18:0) + H2O → Glycerophosphoglycerol + H+ + Octadecanoate (n-C18:0) in the periplasm. Lysophospholipase L1 (2-acylglycerophosphoglycerol, n-C18:0) (periplasm), encoded by ALW85_RS07610.
- 1-Acyl-sn-glycero-3-phosphoglycerol (n-C18:1) + H2O → Glycerophosphoglycerol + H+ + Octadecenoate (n-C18:1) in the periplasm. Lysophospholipase L1 (2-acylglycerophosphoglycerol, n-C18:1) (periplasm), encoded by ALW85_RS07610.